One subsystem of Model Exported from COBRA Toolbox (emilpaulitz/PCM), a genome-scale metabolic model of an organism or community that the file does not name: 11 reactions and 6 genes.

reaction | equation | compartment | EC | gene rule | PMID
CDP-ME_kinase | Adenosine 5-triphosphate + 4-Cytidine_5-diphospho-2-C-methyl-D-erythritol + 0.487235 prot_G00489 => Adenosine 5-diphosphate + H+, proton + 2-Phospho-4-cytidine_5-diphospho-2-C-methyl-D-erythritol | chloroplast | 2.7.1.148 | ATws_4_2G26090 | -
1-deoxy-D-xylulose-5-phosphate_isomeroreductase (reversible) | NADPH + H+, proton + 1-Deoxy-D-xylulose_5-phosphate + 2.72885 prot_G01538 => NADP+ + 2-C-Methyl-D-erythritol_4-phosphate | chloroplast | 1.1.1.267 | ATws_4_5G61160 | -
1-deoxy-D-xylulose-5-phosphate_isomeroreductase | NADP+ + 2-C-Methyl-D-erythritol_4-phosphate + 2.72885 prot_G01538 => NADPH + H+, proton + 1-Deoxy-D-xylulose_5-phosphate | chloroplast | 1.1.1.267 | ATws_4_5G61160 | -
1-deoxy-D-xylulose-5-phosphate_synthase | Pyruvate + H+, proton + Glyceraldehyde 3-phosphate + 33.4733 prot_G01051 => 1-Deoxy-D-xylulose_5-phosphate + CO2, carbon dioxide | chloroplast | 2.2.1.7 | ATws_4_4G19290 | -
2-C-methyl-D-erythritol 4-phosphate cytidylyltransferase | H+, proton + 2-C-Methyl-D-erythritol_4-phosphate + Cytidine triphosphate + 0.447296 prot_standard => Diphosphate, Pyrophosphate + 4-Cytidine_5-diphospho-2-C-methyl-D-erythritol | chloroplast | 2.7.7.60 | - | -
2-C-methyl-D-erythritol_4-phosphate_cytidylyltransferase (reversible) | Diphosphate, Pyrophosphate + 4-Cytidine_5-diphospho-2-C-methyl-D-erythritol + 0.447296 prot_standard => H+, proton + 2-C-Methyl-D-erythritol_4-phosphate + Cytidine triphosphate | chloroplast | 2.7.7.60 | - | -
2-Phospho-4-(cytidine 5'-diphospho)-2-C-methyl-D-erythritol CMP-lyase (cyclizing) | 2-Phospho-4-cytidine_5-diphospho-2-C-methyl-D-erythritol + 2.29444 prot_G00145 => 2-C-Methyl-D-erythritol 2 4-cyclodiphosphate + Cytidine 5-monophosphate | chloroplast | 4.6.1.12 | ATws_4_1G57230 | -
isopentenyl-diphosphate Delta3-Delta2-isomerase | [PR0101] Isopentenyl_diphosphate + 0.000255203 prot_G00733 => Dimethylallyl_diphosphate | chloroplast | 5.3.3.2 | ATws_4_3G11870 | -
isopentenyl-diphosphate Delta3-Delta2-isomerase (reversible) | Dimethylallyl_diphosphate + 0.000255203 prot_G00733 => [PR0101] Isopentenyl_diphosphate | chloroplast | 5.3.3.2 | ATws_4_3G11870 | -
isopentenyl-diphosphate Delta3-Delta2-isomerase | [PR0101] Isopentenyl_diphosphate + 0.000260303 prot_G01229 => Dimethylallyl_diphosphate | chloroplast | 5.3.3.2 | ATws_4_5G24060 | -
isopentenyl-diphosphate Delta3-Delta2-isomerase (reversible) | Dimethylallyl_diphosphate + 0.000260303 prot_G01229 => [PR0101] Isopentenyl_diphosphate | chloroplast | 5.3.3.2 | ATws_4_5G24060 | -

Subsystem: MetaCyc:methylerythritol phosphate pathway I